Pathway: RNA polymerase - Burkholderia cenocepacia DDS 22E-1
KEGG pathway bcen03020
Organism: Burkholderia cenocepacia DDS 22E-1 (Prokaryotes > Bacteria > Betaproteobacteria > Burkholderia)
Projected from a reference pathway through KEGG orthologs, so not all of it need apply to this organism.
Class: Genetic Information Processing > Transcription

Genes
* rpoB (DM39_156): DNA-directed RNA polymerase, beta subunit [K03043; EC 2.7.7.6]
* rpoC (DM39_157): DNA-directed RNA polymerase, beta' subunit [K03046; EC 2.7.7.6]
* rpoA (DM39_190): DNA-directed RNA polymerase, alpha subunit [K03040; EC 2.7.7.6]
* rpoZ (DM39_830): DNA-directed RNA polymerase, omega subunit [K03060; EC 2.7.7.6]
